119856.8 (emmamglass/PATHGENN): Glycolysis / Gluconeogenesis
Organism: Francisella tularensis subsp. tularensis
25 reactions and 32 genes.
The model file names no subsystems; reactions are grouped by the subsystem or pathway that their identifiers have in BiGG, VMH, KEGG or MetaCyc, so a group may be only a fragment of its pathway.
Identifiers like scou:SCORR_v1c07590 are KEGG genes, often of other species, which seem to stand in for this genome's matching genes.

reaction | equation | compartment | EC | gene rule | PMID
Phosphoglucomutase | Glucose-1-phosphate ⇌ D-glucose-6-phosphate | cytosol | 5.4.2.2, 5.4.2.5 | scou:SCORR_v1c07590 or ftd:AS84_172 | -
Glucose-6-Phosphate Isomerase | D-glucose-6-phosphate ⇌ beta-D-Glucose 6-phosphate | cytosol | 5.1.3.15, 5.3.1.9 | ftd:AS84_5 | -
Glucokinase | beta-D-Glucose + ATP ⇌ beta-D-Glucose 6-phosphate + ADP + H+ | cytosol | 2.7.1.1, 2.7.1.2 | fty:CH70_1439 or ftu:FTT_1295c or myl:C3E77_01360 or ftd:AS84_59 or ftd:AS84_1730 | -
Glucose-6-Phosphate Isomerase | beta-D-Glucose 6-phosphate ⇌ D-fructose-6-phosphate | cytosol | 5.3.1.9 | ftd:AS84_5 | -
2-Phospho-D-glycerate 2,3-phosphomutase | 3-Phosphoglycerate ⇌ 2-Phospho-D-glycerate | cytosol | 5.4.2.1, 5.4.2.11, 5.4.2.12 | ftd:AS84_20 | -
14-3-2-protein | 2-Phospho-D-glycerate ⇌ H2O + Phosphoenolpyruvate | cytosol | 4.2.1.11 | ftd:AS84_55 | -
ATP:pyruvate 2-O-phosphotransferase | ADP + Phosphoenolpyruvate + H+ ⇌ ATP + Pyruvate | cytosol | 2.7.1.40 | ftu:FTT_1366c | -
pyruvate dehydrogenase E1 component alpha subunit | Pyruvate + TPP + H+ → 2-Hydroxyethyl-ThPP + CO2 | cytosol | 1.2.4.1, 2.2.1.6, 4.1.1.1 | ftd:AS84_1011 or ftn:FTN_1042 or ftu:FTT_0642 | -
2-(alpha-Hydroxyethyl)thiamine diphosphate:lipoamide | Lipoamide + 2-Hydroxyethyl-ThPP ⇌ TPP + S-Acetyldihydrolipoamide | cytosol | 1.2.4.1 | ftd:AS84_1011 | -
DIHYDLIPACETRANS-RXN | Dihydrolipoamide + Acetyl-CoA ⇌ S-Acetyldihydrolipoamide + CoA | cytosol | 2.3.1.12 | ftd:AS84_1012 | -
ATP:oxaloacetate carboxy-lyase (transphosphorylating) | ATP + Oxaloacetate ⇌ ADP + CO2 + Phosphoenolpyruvate | cytosol | 4.1.1.49 | ftd:AS84_140 | -
Ethanol:Cytochrome C Oxidoreductase | Ethanol + Pyrroloquinoline-quinone → Acetaldehyde + PQQH2 | cytosol | 1.1.2.8 | mars:A8C75_12620 | -
ALCOHOL-DEHYDROG-RXN | NAD + Ethanol ⇌ NADH + H+ + Acetaldehyde | cytosol | 1.1.1.1, 1.1.1.71 | ftd:AS84_291 or efa:EF0111 | -
Aldehyde Dehydrogenase, Putative (Aldh) | H2O + NAD + Acetaldehyde ⇌ NADH + Acetate + 2 H+ | cytosol | 1.2.1.3, 1.2.1.5 | ftd:AS84_1566 | -
Acetyl-Coa Synthetase | ATP + CoA + Acetate → PPi + AMP + Acetyl-CoA + H+ | cytosol | 6.2.1.1 | tts:Ththe16_1264 or ftn:FTN_0730 | -
1,6-Diphosphofructose aldolase | 1,6-di-O-phosphonato-beta-D-fructofuranose ⇌ Glycerone-phosphate + Glyceraldehyde3-phosphate | cytosol | 4.1.2.13 | ftn:FTN_1329 | -
Triosephosphate Isomerase | Glyceraldehyde3-phosphate ⇌ Glycerone-phosphate | cytosol | 5.3.1.1 | ftu:FTT_0080 | -
3-phosphoglyceraldehyde dehydrogenase | NAD + Phosphate + Glyceraldehyde3-phosphate ⇌ NADH + H+ + 1,3-Bisphospho-D-glycerate | cytosol | 1.2.1.12, 1.2.1.59 | ftn:FTN_1332 | -
3-PGK | ATP + 3-Phosphoglycerate ⇌ 1,3-Bisphospho-D-glycerate + ADP | cytosol | 2.7.2.3 | ftd:AS84_1182 | -
Enzyme N6-(Dihydrolipoyl)Lysine:Nad+ Oxidoreductase; Dihydrolipoyl Dehydrogenase | Dihydrolipoamide-E + NAD ⇌ Enzyme N6-(lipoyl)lysine + NADH + H+ | cytosol | 1.8.1.4 | ftd:AS84_1013 or strs:SSAL8618_03795 | -
D-fructose 1,6-diphosphatase | H2O + 1,6-di-O-phosphonato-beta-D-fructofuranose ⇌ Phosphate + 6-O-phosphonato-beta-D-fructofuranose | cytosol | 3.1.3.11 | ftu:FTT_1631c | -
RXN-6182 | 6-O-phosphonato-alpha-D-glucopyranose ⇌ 6-O-phosphonato-beta-D-fructofuranose | cytosol | 5.3.1.9 | ftd:AS84_5 | -
Aldose 1-epimerase | D-Glucose ⇌ beta-D-Glucose | cytosol | 5.1.3.3 | ftd:AS84_1389 or nae:BHE16_05230 | -
Alpha-D-Glucose-1-Phosphate Phosphohydrolase | H2O + Glucose-1-phosphate → Phosphate + ALPHA-D-GLUCOSE | cytosol | 3.1.3.10 | evi:Echvi_2640 | -
ATP:alpha-D-glucose 6-phosphotransferase | ALPHA-D-GLUCOSE + ATP ⇌ 6-O-phosphonato-alpha-D-glucopyranose + ADP + H+ | cytosol | 2.7.1.1, 2.7.1.2 | fty:CH70_1439 or ftu:FTT_1295c or myl:C3E77_01360 or ftd:AS84_59 or ftd:AS84_1730 | -